One subsystem of filtered-Reactions.tbl (DriesClose/Validation-PaRMMoSaHN), a genome-scale metabolic model of an organism or community that the file does not name: 19 reactions and 2 genes.

1. Succinyl-CoA:acetyl-CoA C-acyltransferase, EC 2.3.1.9, 2.3.1.16
   CoA + 3-Oxoadipyl-CoA -> Acetyl-CoA + Succinyl-CoA  (cytosol)
   Genes: BCPNCO_14705 or BCPNCO_19510

2. acetyl-CoA:propanoyl-CoA 2-C-acetyltransferase, EC 2.3.1.9, 2.3.1.16
   Acetyl-CoA + Propionyl-CoA <-> CoA + 2-Methylacetoacetyl-CoA  (cytosol)
   Genes: BCPNCO_14705 or BCPNCO_19510

3. butanoyl-CoA:acetyl-CoA C-butanoyltransferase, EC 2.3.1.9, 2.3.1.16
   Acetyl-CoA + Butyryl-CoA <-> CoA + 3-Oxohexanoyl-CoA  (cytosol)
   Genes: BCPNCO_14705 or BCPNCO_19510

4. Octanoyl-CoA:acetyl-CoA C-acyltransferase, EC 2.3.1.9, 2.3.1.16
   Acetyl-CoA + Octanoyl-CoA <-> CoA + 3-Oxodecanoyl-CoA  (cytosol)
   Genes: BCPNCO_14705 or BCPNCO_19510

5. myristoyl-CoA:acetylCoA C-myristoyltransferase, EC 2.3.1.9, 2.3.1.16
   Acetyl-CoA + Myristoyl-CoA <-> CoA + 3-Oxopalmitoyl-CoA  (cytosol)
   Genes: BCPNCO_14705 or BCPNCO_19510

6. Decanoyl-CoA:acetyl-CoA C-acyltransferase, EC 2.3.1.9, 2.3.1.16
   Acetyl-CoA + Decanoyl-CoA <-> CoA + 3-Oxododecanoyl-CoA  (cytosol)
   Genes: BCPNCO_14705 or BCPNCO_19510

7. Hexanoyl-CoA:acetyl-CoA C-acyltransferase, EC 2.3.1.9, 2.3.1.16
   Acetyl-CoA + Hexanoyl-CoA <-> CoA + 3-Oxooctanoyl-CoA  (cytosol)
   Genes: BCPNCO_14705 or BCPNCO_19510

8. rxn03796, EC 2.3.1.9, 2.3.1.16
   CoA + Benzoyl acetyl-CoA <-> H+ + Acetyl-CoA + Benzoyl-CoA  (cytosol)
   Genes: BCPNCO_14705 or BCPNCO_19510

9. Acyl-CoA:acetyl-CoA C-acyltransferase, EC 2.3.1.9, 2.3.1.16
   Acetyl-CoA + Acyl-CoA <-> CoA + 3-Oxoacyl-CoA  (cytosol)
   Genes: BCPNCO_14705 or BCPNCO_19510

10. Lauroyl-CoA:acetyl-CoA C-acyltransferase, EC 2.3.1.9, 2.3.1.16
   Acetyl-CoA + Lauroyl-CoA <-> CoA + 3-Oxotetradecanoyl-CoA  (cytosol)
   Genes: BCPNCO_14705 or BCPNCO_19510

11. rxn07681, EC 2.3.1.9, 2.3.1.16
   Acetyl-CoA + OPC6-CoA <-> CoA + 3-Oxo-OPC8-CoA  (cytosol)
   Genes: BCPNCO_14705 or BCPNCO_19510

12. rxn07685, EC 2.3.1.9, 2.3.1.16
   Acetyl-CoA + OPC4-CoA <-> CoA + 3-Oxo-OPC6-CoA  (cytosol)
   Genes: BCPNCO_14705 or BCPNCO_19510

13. rxn07689, EC 2.3.1.9, 2.3.1.16
   Acetyl-CoA + (+)-7-Isojasmonic acid CoA <-> CoA + 3-Oxo-OPC4-CoA  (cytosol)
   Genes: BCPNCO_14705 or BCPNCO_19510

14. rxn07727, EC 2.3.1.9, 2.3.1.16
   Acetyl-CoA + (4Z,7Z,10Z,13Z,16Z,19Z)-Docosahexaenoyl-CoA <-> CoA + (6Z,9Z,12Z,15Z,18Z,21Z)-3-Oxotetracosahexa-6,9,12,15,18,21-enoyl-CoA  (cytosol)
   Genes: BCPNCO_14705 or BCPNCO_19510

15. rxn07743, EC 2.3.1.9, 2.3.1.16
   Acetyl-CoA + (4Z,7Z,10Z,13Z,16Z)-Docosapentaenoyl-CoA <-> CoA + (6Z,9Z,12Z,15Z,18Z)-3-Oxotetracosapenta-6,9,12,15,18-enoyl-CoA  (cytosol)
   Genes: BCPNCO_14705 or BCPNCO_19510

16. 7-methyl-3-oxo-6-octenoyl-CoA:acetyl-CoA C-acyltransferase, EC 2.3.1.9, 2.3.1.16
   CoA + 7-Methyl-3-oxo-6-octenoyl-CoA <-> Acetyl-CoA + 5-Methylhex-4-enoyl-CoA  (cytosol)
   Genes: BCPNCO_14705 or BCPNCO_19510

17. 3-methylcrotonyl-CoA:acetyl-CoA C-acyltransferase, EC 2.3.1.9, 2.3.1.16
   CoA + 5-Methyl-3-oxo-4-hexenoyl-CoA <-> H+ + Acetyl-CoA + Dimethylacryloyl-CoA  (cytosol)
   Genes: BCPNCO_14705 or BCPNCO_19510

18. acetyl-CoA C-acyltransferase, putative / 3-ketoacyl-CoA thiolase, putative, EC 2.3.1.9, 2.3.1.16
   CoA + 3alpha,7alpha-Dihydroxy-5beta-24-oxocholestanoyl-CoA -> Propionyl-CoA + Chenodeoxyglycocholoyl-CoA  (cytosol)
   Genes: BCPNCO_14705 or BCPNCO_19510

19. 3-ketoacyl-CoA thiolase, EC 2.3.1.9, 2.3.1.16
   CoA + 3-Oxostearoyl-CoA -> H+ + Acetyl-CoA + Palmitoyl-CoA  (cytosol)
   Genes: BCPNCO_14705 or BCPNCO_19510

Genes: BCPNCO_14705, BCPNCO_19510

Subsystem: 10-trans-heptadecenoyl-CoA degradation (MFE-dependent, yeast)